A KEGG organism pathway
Organism: Azoarcus olearius DQS-4 (Prokaryotes > Bacteria > Betaproteobacteria > Azoarcus) (part 6 of 9)
The steps and any description are KEGG's general ones. This genome's genes are matched to them by orthology.

## Reaction sequence 93 (genes listed for only part of it)
1. UDP-N-acetyl-alpha-D-glucosamine <=> UDP-N-acetyl-2-amino-2-deoxy-D-glucuronate. UDP-N-acetyl-alpha-D-glucosamine + 2 NAD+ + H2O <=> UDP-N-acetyl-2-amino-2-deoxy-D-glucuronate + 2 NADH + 2 H+ (R00421, EC 1.1.1.136). Catalysed by UDP-N-acetyl-D-glucosamine/UDP-N-acetyl-D-galactosamine dehydrogenase: dqs_3322.
2. UDP-N-acetyl-2-amino-2-deoxy-D-glucuronate <=> UDP-N-acetyl-D-galactosaminuronic acid. Reaction R08706. No gene is listed for this step.
3. From the substrate of step 1: UDP-N-acetyl-alpha-D-glucosamine <=> UDP-N-acetyl-D-galactosamine. Reaction R00418. No gene is listed for this step.
4. UDP-N-acetyl-D-galactosamine <=> UDP-N-acetyl-D-galactosaminuronic acid. UDP-N-acetyl-D-galactosamine + 2 NAD+ + H2O <=> UDP-N-acetyl-D-galactosaminuronic acid + 2 NADH + 2 H+ (R06894, EC 1.1.1.-). Catalysed by UDP-N-acetyl-D-glucosamine/UDP-N-acetyl-D-galactosamine dehydrogenase: dqs_3322.

## Reaction sequence 94 (genes listed for only part of it)
1. UDP-N-acetyl-alpha-D-glucosamine <=> UDP-2-acetamido-4-dehydro-2,6-dideoxyglucose. Reaction R10266. No gene is listed for this step.
2. UDP-2-acetamido-4-dehydro-2,6-dideoxyglucose <=> UDP-2-acetamido-2,6-dideoxy-alpha-D-glucose. UDP-2-acetamido-4-dehydro-2,6-dideoxyglucose + NADPH + H+ <=> UDP-2-acetamido-2,6-dideoxy-alpha-D-glucose + NADP+ (R12556, EC 1.1.1.426). Catalysed by UDP-N-acetyl-alpha-D-quinovosamine dehydrogenase: dqs_3726. Alternatively: UDP-2-acetamido-4-dehydro-2,6-dideoxyglucose + NADH + H+ <=> UDP-2-acetamido-2,6-dideoxy-alpha-D-glucose + NAD+ (R12760, EC 1.1.1.426). Catalysed by UDP-N-acetyl-alpha-D-quinovosamine dehydrogenase: dqs_3726.

## Reaction sequence 95 (genes listed for only part of it)
1. 1,6-Anhydro-N-acetyl-beta-muramate <=> N-Acetylmuramic acid 6-phosphate. Reaction R12755. No gene is listed for this step.
2. N-Acetylmuramic acid 6-phosphate <=> N-Acetylmuramate. Reaction R11785. No gene is listed for this step.
3. N-Acetylmuramate <=> N-Acetylmuramic acid alpha-1-phosphate. N-Acetylmuramate + ATP <=> N-Acetylmuramic acid alpha-1-phosphate + ADP (R11024, EC 2.7.1.221). Catalysed by N-acetylmuramate 1-kinase: dqs_3028.
4. N-Acetylmuramic acid alpha-1-phosphate <=> UDP-N-acetylmuramate. N-Acetylmuramic acid alpha-1-phosphate + UTP <=> UDP-N-acetylmuramate + Diphosphate (R11025, EC 2.7.7.99). Catalysed by N-acetyl-alpha-D-muramate 1-phosphate uridylyltransferase: dqs_3029.

## Further reactions
(25R)-3alpha,7alpha,12alpha-Trihydroxy-5beta-cholestan-26-oyl-CoA <=> (25S)-3alpha,7alpha,12alpha-Trihydroxy-5beta-cholestan-26-oyl-CoA (R08734, EC 5.1.99.4). Catalysed by alpha-methylacyl-CoA racemase: dqs_3583.
(25R)-3alpha,7alpha-Dihydroxy-5beta-cholestanoyl-CoA <=> (25S)-3alpha,7alpha-Dihydroxy-5beta-cholestanoyl-CoA (R08739, EC 5.1.99.4). Catalysed by alpha-methylacyl-CoA racemase: dqs_3583.
3-Hydroxypropionyl-CoA <=> Propenoyl-CoA. 3-Hydroxypropionyl-CoA <=> Propenoyl-CoA + H2O (R03045, EC 4.2.1.17). Catalysed by enoyl-CoA hydratase: dqs_0860, dqs_2082; 3-hydroxyacyl-CoA dehydrogenase / enoyl-CoA hydratase / 3-hydroxybutyryl-CoA epimerase: dqs_0476.
Propenoyl-CoA <=> Propanoyl-CoA. Propanoyl-CoA + NADP+ <=> Propenoyl-CoA + NADPH + H+ (R00919, EC 1.3.1.-). Catalysed by acrylyl-CoA reductase (NADPH): dqs_3313, dqs_3455.
3-Oxo-OPC8-CoA <=> OPC6-CoA. OPC6-CoA + Acetyl-CoA <=> CoA + 3-Oxo-OPC8-CoA (R07891, EC 2.3.1.16). Catalysed by acetyl-CoA acyltransferase: dqs_0480.
3-Oxo-OPC6-CoA <=> OPC4-CoA. OPC4-CoA + Acetyl-CoA <=> CoA + 3-Oxo-OPC6-CoA (R07895, EC 2.3.1.16). Catalysed by acetyl-CoA acyltransferase: dqs_0480.
3-Oxo-OPC4-CoA <=> (+)-7-Isojasmonic acid CoA. (+)-7-Isojasmonic acid CoA + Acetyl-CoA <=> CoA + 3-Oxo-OPC4-CoA (R07899, EC 2.3.1.16). Catalysed by acetyl-CoA acyltransferase: dqs_0480.
2-Oxoglutarate + Acetyl-CoA <=> (R)-2-Hydroxybutane-1,2,4-tricarboxylate. Acetyl-CoA + H2O + 2-Oxoglutarate <=> (R)-2-Hydroxybutane-1,2,4-tricarboxylate + CoA (R00271, EC 2.3.3.14). Catalysed by homocitrate synthase NifV: dqs_0561.
Acetoacetyl-CoA <=> (R)-3-Hydroxybutanoyl-CoA. (R)-3-Hydroxybutanoyl-CoA + NADP+ <=> Acetoacetyl-CoA + NADPH + H+ (R01977, EC 1.1.1.36). Catalysed by acetoacetyl-CoA reductase: dqs_1124, dqs_1125.
(R)-3-Hydroxybutanoyl-CoA <=> Crotonoyl-CoA. (R)-3-Hydroxybutanoyl-CoA <=> Crotonoyl-CoA + H2O (R03027, EC 4.2.1.55). Catalysed by 3-hydroxybutyryl-CoA dehydratase: dqs_3327.
2-Oxoglutarate <=> L-Glutamate. L-Glutamate + NADP+ + H2O <=> 2-Oxoglutarate + Ammonia + NADPH + H+ (R00248, EC 1.4.1.13). Catalysed by glutamate synthase (NADPH) large chain: dqs_3787; glutamate synthase (NADPH) small chain: dqs_3786.
5'-Methylthioadenosine <=> S-Methyl-5-thio-D-ribose 1-phosphate. 5'-Methylthioadenosine + Orthophosphate <=> Adenine + S-Methyl-5-thio-D-ribose 1-phosphate (R01402, EC 2.4.2.28). Catalysed by purine-nucleoside/S-methyl-5'-thioadenosine phosphorylase / adenosine deaminase: dqs_1121.
S-Methyl-5-thio-D-ribose 1-phosphate <=> S-Methyl-5-thio-D-ribulose 1-phosphate (R04420, EC 5.3.1.23). Catalysed by methylthioribose-1-phosphate isomerase: dqs_3499.
4-Methylthio-2-oxobutanoic acid <=> L-Methionine. 4-Methylthio-2-oxobutanoic acid + L-Glutamate <=> L-Methionine + 2-Oxoglutarate (R07396, EC 2.6.1.57). Catalysed by aromatic-amino-acid transaminase: dqs_1735.
Geranylgeranyl diphosphate <=> Prephytoene diphosphate. 2 Geranylgeranyl diphosphate <=> Diphosphate + Prephytoene diphosphate (R02065, EC 2.5.1.32). Catalysed by 15-cis-phytoene synthase: dqs_2039.
Prephytoene diphosphate <=> 15-cis-Phytoene. Prephytoene diphosphate <=> Diphosphate + 15-cis-Phytoene (R04218, EC 2.5.1.32). Catalysed by 15-cis-phytoene synthase: dqs_2039.
trans-Anhydromevalonate 5-phosphate <=> Isopentenyl phosphate. trans-Anhydromevalonate 5-phosphate <=> Isopentenyl phosphate + CO2 (R12895, EC 4.1.1.126). Catalysed by flavin prenyltransferase: dqs_3966.
5-Oxopentanoate <=> Glutarate. 5-Oxopentanoate + NAD+ + H2O <=> Glutarate + NADH + H+ (R02401, EC 1.2.1.20). Catalysed by succinate-semialdehyde dehydrogenase / glutarate-semialdehyde dehydrogenase: dqs_0236, dqs_2075.
Glutarate <=> Glutaryl-CoA. Glutarate + Succinyl-CoA <=> Glutaryl-CoA + Succinate (R13035, EC 2.8.3.-). Catalysed by glutaryl-CoA transferase: dqs_2078.
Glutaryl-CoA <=> Crotonoyl-CoA. Glutaryl-CoA + Electron-transferring flavoprotein <=> Crotonoyl-CoA + Reduced electron-transferring flavoprotein + CO2 (R02488, EC 1.3.8.6). Catalysed by glutaryl-CoA dehydrogenase: dqs_2079, dqs_2085.
L-2-Aminoadipate 6-semialdehyde <=> L-2-Aminoadipate (R13037). Catalysed by L-aminoadipate-semialdehyde dehydrogenase: dqs_2251.
alpha-D-Glucose 6-phosphate <=> beta-D-Glucose 6-phosphate (R02739, EC 5.1.3.15, 5.3.1.9). Catalysed by glucose-6-phosphate 1-epimerase: dqs_1810; glucose-6-phosphate isomerase: dqs_1642.
2-Phosphoglycolate <=> Glycolate. 2-Phosphoglycolate + H2O <=> Glycolate + Orthophosphate (R01334, EC 3.1.3.18). Catalysed by phosphoglycolate phosphatase: dqs_1740, dqs_2778, dqs_3464.
Glycolate + Oxygen <=> Glyoxylate + Hydrogen peroxide (R00475, EC 1.1.3.15). Catalysed by glycolate dehydrogenase FAD-linked subunit: dqs_1099; glycolate dehydrogenase FAD-binding subunit: dqs_1101; glycolate dehydrogenase iron-sulfur subunit: dqs_1102.
Uridine <=> alpha-D-Ribose 1-phosphate. Uridine + Orthophosphate <=> Uracil + alpha-D-Ribose 1-phosphate (R01876, EC 2.4.2.2). Catalysed by purine/pyrimidine-nucleoside phosphorylase: dqs_2317.
D-Ribulose 1-phosphate <=> Glycerone phosphate. D-Ribulose 1-phosphate <=> Glycerone phosphate + Glycolaldehyde (R12696, EC 4.1.2.17). Catalysed by L-fuculose-phosphate aldolase: dqs_3500.
1,4-Dihydroxy-2-naphthoate + all-trans-Polyprenyl diphosphate <=> Demethylmenaquinol. all-trans-Polyprenyl diphosphate + 1,4-Dihydroxy-2-naphthoate <=> Demethylmenaquinol + Diphosphate + CO2 (R10757, EC 2.5.1.74). Catalysed by 1,4-dihydroxy-2-naphthoate polyprenyltransferase: dqs_3756.
Demethylmenaquinol <=> Menaquinol. Demethylmenaquinol + S-Adenosyl-L-methionine <=> Menaquinol + S-Adenosyl-L-homocysteine (R09736, EC 2.1.1.163). Catalysed by demethylmenaquinone methyltransferase / 2-methoxy-6-polyprenyl-1,4-benzoquinol methylase: dqs_0171, dqs_4092.
p-Tolualdehyde <=> Toluate. p-Tolualdehyde + NADP+ + H2O <=> Toluate + NADPH + H+ (R05289, EC 1.2.1.28). Catalysed by benzaldehyde dehydrogenase (NAD): dqs_2617.
2-Methylbenzaldehyde <=> o-Toluate. 2-Methylbenzaldehyde + NADP+ + H2O <=> o-Toluate + NADPH + H+ (R05663, EC 1.2.1.28). Catalysed by benzaldehyde dehydrogenase (NAD): dqs_2617.
3-Methylbenzaldehyde <=> m-Methylbenzoate. 3-Methylbenzaldehyde + NADP+ + H2O <=> m-Methylbenzoate + NADPH + H+ (R05664, EC 1.2.1.28). Catalysed by benzaldehyde dehydrogenase (NAD): dqs_2617.
3,4-Dihydroxy-L-phenylalanine <=> 4,5-seco-Dopa. 3,4-Dihydroxy-L-phenylalanine + Oxygen <=> 4,5-seco-Dopa (R08836, EC 1.13.11.-). Catalysed by 4,5-DOPA dioxygenase extradiol: dqs_3007.
Coproporphyrin III <=> Fe-coproporphyrin III. Fe-coproporphyrin III + 2 H+ <=> Coproporphyrin III + Fe2+ (R11329, EC 4.99.1.9). Catalysed by protoporphyrin/coproporphyrin ferrochelatase: dqs_2743.
Pyruvate <=> L-Alanine. L-Alanine + 2-Oxoglutarate <=> Pyruvate + L-Glutamate (R00258, EC 2.6.1.2). Catalysed by alanine-synthesizing transaminase: dqs_2211.
Benzoate <=> (1R,6S)-1,6-Dihydroxycyclohexa-2,4-diene-1-carboxylate. Benzoate + NADH + H+ + Oxygen <=> (1R,6S)-1,6-Dihydroxycyclohexa-2,4-diene-1-carboxylate + NAD+ (R05621, EC 1.14.12.10). Catalysed by benzoate/toluate 1,2-dioxygenase reductase component: dqs_2115.
Toluate <=> cis-1,2-Dihydroxy-4-methylcyclohexa-3,5-diene-1-carboxylate. Toluate + Oxygen + NADH + H+ <=> cis-1,2-Dihydroxy-4-methylcyclohexa-3,5-diene-1-carboxylate + NAD+ (R05290, EC 1.14.12.-). Catalysed by benzoate/toluate 1,2-dioxygenase reductase component: dqs_2115.
o-Toluate <=> 1,2-Dihydroxy-6-methylcyclohexa-3,5-dienecarboxylate. o-Toluate + Oxygen + NADH + H+ <=> 1,2-Dihydroxy-6-methylcyclohexa-3,5-dienecarboxylate + NAD+ (R05428, EC 1.14.12.-). Catalysed by benzoate/toluate 1,2-dioxygenase reductase component: dqs_2115.
m-Methylbenzoate <=> 1,6-Dihydroxy-5-methylcyclohexa-2,4-dienecarboxylate. m-Methylbenzoate + NADH + Oxygen + H+ <=> 1,6-Dihydroxy-5-methylcyclohexa-2,4-dienecarboxylate + NAD+ (R05665, EC 1.14.12.-). Catalysed by benzoate/toluate 1,2-dioxygenase reductase component: dqs_2115.
Anthraniloyl-CoA <=> 2-Methylquinolin-4-ol. Anthraniloyl-CoA + 2 Malonyl-CoA <=> 2-Methylquinolin-4-ol + 3 CO2 + 3 CoA (R12049, EC 2.3.1.-). Catalysed by acyl carrier protein: dqs_0275, dqs_0298, dqs_1751, dqs_3389.
Indoleglycerol phosphate <=> Indole. Indoleglycerol phosphate <=> Indole + D-Glyceraldehyde 3-phosphate (R02340, EC 4.2.1.20). Catalysed by tryptophan synthase alpha chain: dqs_1156; tryptophan synthase beta chain: dqs_1155.
Nitrogen <=> Ammonia. 16 ATP + Nitrogen + 8 Reduced ferredoxin + 8 H+ + 16 H2O <=> 16 Orthophosphate + 16 ADP + 8 Oxidized ferredoxin + 2 Ammonia + Hydrogen (R05185, EC 1.18.6.1). Catalysed by nitrogenase molybdenum-iron protein alpha chain: dqs_0549; nitrogenase iron protein NifH: dqs_0548; nitrogenase molybdenum-iron protein beta chain: dqs_0550.
Acetate <=> Acetyl-CoA. ATP + Acetate + CoA <=> AMP + Diphosphate + Acetyl-CoA (R00235, EC 6.2.1.1). Catalysed by acetyl-CoA synthetase: dqs_2558.
L-Gulonate <=> L-Gulono-1,4-lactone. L-Gulono-1,4-lactone + H2O <=> L-Gulonate (R02933, EC 3.1.1.17). Catalysed by gluconolactonase: dqs_2471.
2-Aminomuconate semialdehyde <=> 2-Aminomuconate. 2-Aminomuconate semialdehyde + NAD+ + H2O <=> 2-Aminomuconate + H+ + NADH (R03889, EC 1.2.1.32). Catalysed by aminomuconate-semialdehyde/2-hydroxymuconate-6-semialdehyde dehydrogenase: dqs_2005, dqs_2579.
CO2 <=> CO. CO + H2O + 2 Oxidized ferredoxin <=> CO2 + 2 Reduced ferredoxin + 2 H+ (R07157, EC 1.2.7.4). Catalysed by anaerobic carbon-monoxide dehydrogenase iron sulfur subunit: dqs_3071.
5,10-Methylenetetrahydrofolate <=> 5-Methyltetrahydrofolate. 5-Methyltetrahydrofolate + NAD+ <=> 5,10-Methylenetetrahydrofolate + NADH + H+ (R07168, EC 1.5.1.54). Catalysed by methylenetetrahydrofolate reductase (NADH): dqs_0654.
Phosphoenolpyruvate <=> 3-Phosphonopyruvate (R00661, EC 5.4.2.9). Catalysed by phosphoenolpyruvate phosphomutase / 2-hydroxyethylphosphonate cytidylyltransferase: dqs_2833.
3-Phosphonopyruvate <=> Phosphonoacetaldehyde. 3-Phosphonopyruvate <=> Phosphonoacetaldehyde + CO2 (R04053, EC 4.1.1.82). Catalysed by phosphonopyruvate decarboxylase: dqs_2834.
2-Hydroxyethylphosphonate <=> Cytidine 5'-{[hydroxy(2-hydroxyethyl)phosphonoyl]phosphate}. 2-Hydroxyethylphosphonate + CTP <=> Cytidine 5'-{[hydroxy(2-hydroxyethyl)phosphonoyl]phosphate} + Diphosphate (R12498, EC 2.7.7.104). Catalysed by phosphoenolpyruvate phosphomutase / 2-hydroxyethylphosphonate cytidylyltransferase: dqs_2833.
Thiamin monophosphate <=> Thiamine. Thiamin monophosphate + H2O <=> Thiamine + Orthophosphate (R02135, EC 3.1.3.1, 3.1.3.100). Catalysed by alkaline phosphatase: dqs_3999; ribosome biogenesis GTPase / thiamine phosphate phosphatase: dqs_1639.
2-trans,6-trans-Farnesal <=> Farnesoic acid. 2-trans,6-trans-Farnesal + NAD+ + H2O <=> Farnesoic acid + NADH + H+ (R08146, EC 1.2.1.3). Catalysed by aldehyde dehydrogenase (NAD+): dqs_0229, dqs_2991.
N-Formyl-L-glutamate <=> L-Glutamate. N-Formyl-L-glutamate + H2O <=> Formate + L-Glutamate (R00525, EC 3.5.1.68). Catalysed by N-formylglutamate deformylase: dqs_3138.
Naphthalene <=> cis-1,2-Dihydronaphthalene-1,2-diol. Naphthalene + Oxygen + NADH + H+ <=> cis-1,2-Dihydronaphthalene-1,2-diol + NAD+ (R02968, EC 1.14.12.12). Catalysed by naphthalene 1,2-dioxygenase ferredoxin component: dqs_2671; naphthalene 1,2-dioxygenase ferredoxin reductase component: dqs_2674.
L-Threonine <=> 2-Oxobutanoate. L-Threonine <=> 2-Oxobutanoate + Ammonia (R00996, EC 4.3.1.19). Catalysed by threonine dehydratase: dqs_0510.
7,8-Dihydroneopterin 3'-triphosphate <=> 6-Pyruvoyltetrahydropterin. 7,8-Dihydroneopterin 3'-triphosphate <=> 6-Pyruvoyltetrahydropterin + Triphosphate (R04286, EC 4.2.3.12). Catalysed by 6-pyruvoyltetrahydropterin/6-carboxytetrahydropterin synthase: dqs_3250.
Ammonia <=> L-Glutamine. ATP + L-Glutamate + Ammonia <=> ADP + Orthophosphate + L-Glutamine (R00253, EC 6.3.1.2). Catalysed by glutamine synthetase: dqs_3146.
(2R)-3-Sulfolactate <=> 3-Sulfopyruvate. (2R)-3-Sulfolactate + NAD+ <=> 3-Sulfopyruvate + NADH + H+ (R07136, EC 1.1.1.37). Catalysed by malate dehydrogenase: dqs_1670.
D-Glyceraldehyde <=> D-Glycerate. D-Glyceraldehyde + H2O + Oxidized ferredoxin <=> D-Glycerate + H+ + Reduced ferredoxin (R08571, EC 1.2.7.5). Catalysed by aldehyde:ferredoxin oxidoreductase: dqs_3070.
Propanoyl-CoA <=> Propenoyl-CoA. Electron-transferring flavoprotein + Propanoyl-CoA <=> Reduced electron-transferring flavoprotein + Propenoyl-CoA (R04432, EC 1.3.8.1). Catalysed by butyryl-CoA dehydrogenase: dqs_0405.
2-Hydroxy-5-carboxymethylmuconate semialdehyde <=> 5-Carboxymethyl-2-hydroxymuconate. 2-Hydroxy-5-carboxymethylmuconate semialdehyde + NAD+ + H2O <=> 5-Carboxymethyl-2-hydroxymuconate + NADH + H+ (R04418, EC 1.1.1.312). Catalysed by 2-hydroxy-4-carboxymuconate semialdehyde hemiacetal dehydrogenase: dqs_2693.
Uracil <=> (Z)-3-Ureidoacrylate peracid. Uracil + Reduced FMN + Oxygen <=> (Z)-3-Ureidoacrylate peracid + FMN (R09936, EC 1.14.99.46). Catalysed by flavin reductase: dqs_2098.
L-Serine <=> Pyruvate. L-Serine <=> Pyruvate + Ammonia (R00220, EC 4.3.1.19). Catalysed by threonine dehydratase: dqs_0510.
3-Aminopropanal <=> beta-Alanine. 3-Aminopropanal + NAD+ + H2O <=> beta-Alanine + NADH + H+ (R00904, EC 1.2.1.3). Catalysed by aldehyde dehydrogenase (NAD+): dqs_0229, dqs_2991.
8-Amino-7-(carboxyamino)nonanoate <=> Dethiobiotin. 8-Amino-7-(carboxyamino)nonanoate + ATP <=> Dethiobiotin + ADP + Orthophosphate (R12934, EC 6.3.3.3). Catalysed by dethiobiotin synthetase: dqs_2047.
CDP-4-dehydro-6-deoxy-D-glucose <=> CDP-4-dehydro-3,6-dideoxy-D-glucose. CDP-4-dehydro-3,6-dideoxy-D-glucose + NAD+ + H2O <=> CDP-4-dehydro-6-deoxy-D-glucose + NADH + H+ (R03391, EC 1.17.1.1). Catalysed by CDP-4-dehydro-6-deoxyglucose reductase, E3: dqs_3639.
CDP-4-dehydro-6-deoxy-D-glucose <=> CDP-4-dehydro-3,6-dideoxy-D-glucose. CDP-4-dehydro-3,6-dideoxy-D-glucose + NADP+ + H2O <=> CDP-4-dehydro-6-deoxy-D-glucose + NADPH + H+ (R03392, EC 1.17.1.1). Catalysed by CDP-4-dehydro-6-deoxyglucose reductase, E3: dqs_3639.
L-Histidine <=> Hercynine. L-Histidine + 3 S-Adenosyl-L-methionine + H+ <=> Hercynine + 3 S-Adenosyl-L-homocysteine (R01169, EC 2.1.1.44). Catalysed by L-histidine Nalpha-methyltransferase: dqs_1873.
1D-myo-Inositol 3-phosphate <=> myo-Inositol. 1D-myo-Inositol 3-phosphate + H2O <=> myo-Inositol + Orthophosphate (R01187, EC 3.1.3.25). Catalysed by myo-inositol-1(or 4)-monophosphatase: dqs_2176, dqs_2972.
(S)-Malate <=> Pyruvate + CO2. (S)-Malate + NADP+ <=> Pyruvate + CO2 + NADPH + H+ (R00216, EC 1.1.1.40). Catalysed by malate dehydrogenase (oxaloacetate-decarboxylating)(NADP+): dqs_0891, dqs_3348.
Sulfate <=> Adenylyl sulfate. ATP + Sulfate <=> Diphosphate + Adenylyl sulfate (R00529, EC 2.7.7.4). Catalysed by sulfate adenylyltransferase subunit 1: dqs_0439; sulfate adenylyltransferase subunit 2: dqs_0440.
3'-Phosphoadenylyl sulfate <=> Sulfite. Thioredoxin + 3'-Phosphoadenylyl sulfate <=> Thioredoxin disulfide + Sulfite + Adenosine 3',5'-bisphosphate (R02021, EC 1.8.4.8). Catalysed by phosphoadenosine phosphosulfate reductase: dqs_0441.
Sulfite <=> Hydrogen sulfide. Hydrogen sulfide + 3 NADP+ + 3 H2O <=> Sulfite + 3 NADPH + 3 H+ (R00858, EC 1.8.1.2). Catalysed by sulfite reductase (NADPH) hemoprotein beta-component: dqs_0443.
UDP-alpha-D-galactose <=> UDP-glucose. UDP-glucose <=> UDP-alpha-D-galactose (R00291, EC 5.1.3.2). Catalysed by UDP-glucose 4-epimerase: dqs_3528.
1-Acyl-sn-glycerol 3-phosphate <=> Phosphatidate. Phosphatidate + CoA <=> 1-Acyl-sn-glycerol 3-phosphate + Acyl-CoA (R02241, EC 2.3.1.51). Catalysed by 1-acyl-sn-glycerol-3-phosphate acyltransferase: dqs_0858, dqs_0925.
2,5-Dioxopentanoate <=> 2-Oxoglutarate. 2,5-Dioxopentanoate + NADP+ + H2O <=> 2-Oxoglutarate + NADPH + H+ (R00264, EC 1.2.1.3). Catalysed by aldehyde dehydrogenase (NAD+): dqs_0229, dqs_2991.
Succinate semialdehyde <=> Succinate. Succinate semialdehyde + NAD+ + H2O <=> Succinate + NADH + H+ (R00713, EC 1.2.1.16). Catalysed by succinate-semialdehyde dehydrogenase / glutarate-semialdehyde dehydrogenase: dqs_0236, dqs_2075.
Succinate semialdehyde <=> Succinate. Succinate semialdehyde + NADP+ + H2O <=> Succinate + NADPH + H+ (R00714, EC 1.2.1.16, 1.2.1.79). Catalysed by succinate-semialdehyde dehydrogenase / glutarate-semialdehyde dehydrogenase: dqs_0236, dqs_2075.
Prephenate <=> L-Arogenate. Oxaloacetate + L-Arogenate <=> L-Aspartate + Prephenate (R01731, EC 2.6.1.57). Catalysed by aromatic-amino-acid transaminase: dqs_1735.
Toluene <=> Benzyl alcohol. Benzyl alcohol + 2 Oxidized ferredoxin + H2O <=> Toluene + Oxygen + 2 Reduced ferredoxin + 2 H+ (R02550, EC 1.14.15.26, 1.14.13.-). Catalysed by toluene monooxygenase system ferredoxin subunit: dqs_2762.
Benzaldehyde <=> Benzoate. Benzaldehyde + NAD+ + H2O <=> Benzoate + NADH + H+ (R01419, EC 1.2.1.28). Catalysed by benzaldehyde dehydrogenase (NAD): dqs_2617.
L-Arogenate <=> L-Phenylalanine. L-Arogenate <=> L-Phenylalanine + H2O + CO2 (R00691, EC 4.2.1.51). Catalysed by chorismate mutase / prephenate dehydratase: dqs_1176.
UDP-glucuronate <=> UDP-D-xylose. UDP-glucuronate <=> UDP-D-xylose + CO2 (R01384, EC 4.1.1.35). Catalysed by UDP-glucuronate decarboxylase: dqs_0036, dqs_1951.
Nitrite <=> Ammonia. Ammonia + 3 NADP+ + 2 H2O <=> Nitrite + 3 NADPH + 3 H+ (R00789, EC 1.7.1.4). Catalysed by nitrite reductase [NAD(P)H] large subunit: dqs_1020.
Starch <=> D-Glucose 1-phosphate. Starch + Orthophosphate <=> Amylose + D-Glucose 1-phosphate (R02111, EC 2.4.1.1). Catalysed by 4-alpha-glucanotransferase: dqs_1948.
D-Glucose 1-phosphate <=> D-Glucose 6-phosphate (R08639, EC 5.4.2.2). Catalysed by phosphomannomutase / phosphoglucomutase: dqs_2913.
Thiosulfate <=> Tetrathionate. 2 Thiosulfate + 2 Ferricytochrome c <=> Tetrathionate + 2 Ferrocytochrome c (R00029, EC 1.8.2.2). Catalysed by thiosulfate dehydrogenase: dqs_2815.
UDP-N-acetyl-alpha-D-glucosamine <=> UDP-N-acetyl-D-mannosamine (R00420, EC 5.1.3.14). Catalysed by UDP-N-acetylglucosamine 2-epimerase (non-hydrolysing): dqs_3417.
Hexadecanoic acid <=> Palmitoyl-CoA. ATP + Hexadecanoic acid + CoA <=> AMP + Palmitoyl-CoA + Diphosphate (R01280, EC 6.2.1.3). Catalysed by long-chain-fatty-acid---CoA ligase: dqs_1141, dqs_3304, dqs_3590.
Ubiquinone + NADH + H+ => Ubiquinol + NAD+. Ubiquinone + NADH + H+ + 4 H+ <=> Ubiquinol + NAD+ + 4 H+ (R11945, EC 7.1.1.2). Catalysed by NADH-quinone oxidoreductase subunit A: dqs_1520; NADH-quinone oxidoreductase subunit B: dqs_0899, dqs_1521; NADH-quinone oxidoreductase subunit C: dqs_1522; NADH-quinone oxidoreductase subunit D: dqs_1523; NADH-quinone oxidoreductase subunit E: dqs_1524; NADH-quinone oxidoreductase subunit F: dqs_1525; NADH-quinone oxidoreductase subunit G: dqs_1526; NADH-quinone oxidoreductase subunit H: dqs_1527; NADH-quinone oxidoreductase subunit I: dqs_1528; NADH-quinone oxidoreductase subunit J: dqs_1529; NADH-quinone oxidoreductase subunit K: dqs_1530; NADH-quinone oxidoreductase subunit L: dqs_1531; NADH-quinone oxidoreductase subunit M: dqs_1532; NADH-quinone oxidoreductase subunit N: dqs_1533.
D-Ribose 5-phosphate <=> 5-Phospho-alpha-D-ribose 1-diphosphate. ATP + D-Ribose 5-phosphate <=> AMP + 5-Phospho-alpha-D-ribose 1-diphosphate (R01049, EC 2.7.6.1). Catalysed by ribose-phosphate pyrophosphokinase: dqs_0829.
Thiosulfate <=> Sulfate. Thiosulfate + 5 H2O + 8 Ferricytochrome c <=> 2 Sulfate + 8 Ferrocytochrome c + 10 H+ (R10151). Catalysed by sulfur-oxidizing protein SoxY: dqs_1254, dqs_3111; sulfur-oxidizing protein SoxZ: dqs_1255.
Hydrogen sulfide <=> Sulfur. Hydrogen sulfide + 2 Ferricytochrome c <=> Sulfur + 2 Ferrocytochrome c + 2 H+ (R09499, EC 1.8.2.3). Catalysed by sulfide dehydrogenase [flavocytochrome c] flavoprotein chain: dqs_1252; cytochrome subunit of sulfide dehydrogenase: dqs_1253.
2-Oxoadipate <=> Glutaryl-CoA. 2-Oxoadipate + CoA + NAD+ <=> Glutaryl-CoA + CO2 + NADH + H+ (R01933, EC 1.2.1.-). Catalysed by dihydrolipoyl dehydrogenase: dqs_1493, dqs_1680; 2-oxoglutarate dehydrogenase E2 component (dihydrolipoamide succinyltransferase): dqs_1679.
Cadaverine <=> N-Hydroxycadaverine. Cadaverine + FADH2 + Oxygen <=> N-Hydroxycadaverine + FAD + H2O (R13598, EC 1.14.13.-). Catalysed by putrescine/cadaverine/1,3-diaminopropane N-hydroxylase: dqs_2667.
N-Hydroxycadaverine <=> N1-Hydroxy-N1-succinylcadaverine. N-Hydroxycadaverine + Succinyl-CoA <=> N1-Hydroxy-N1-succinylcadaverine + CoA (R13599, EC 2.3.1.-). Catalysed by hydroxycadaverine acyltransferase: dqs_2665.
Malonyl-[acyl-carrier protein] + Hexadecanoyl-[acp] <=> 3-Oxostearoyl-[acp]. Hexadecanoyl-[acp] + Malonyl-[acyl-carrier protein] <=> 3-Oxostearoyl-[acp] + Acyl-carrier protein + CO2 (R07762, EC 2.3.1.179, 2.3.1.41). Catalysed by 3-oxoacyl-[acyl-carrier-protein] synthase I: dqs_0297, dqs_4022, dqs_4055; 3-oxoacyl-[acyl-carrier-protein] synthase II: dqs_1752.
3-Oxostearoyl-[acp] <=> (3R)-3-Hydroxyoctadecanoyl-[acyl-carrier protein]. 3-Oxostearoyl-[acp] + NADPH + H+ <=> (3R)-3-Hydroxyoctadecanoyl-[acyl-carrier protein] + NADP+ (R07763, EC 1.1.1.100). Catalysed by 3-oxoacyl-[acyl-carrier protein] reductase: dqs_1750, dqs_4058.
(3R)-3-Hydroxyoctadecanoyl-[acyl-carrier protein] <=> (2E)-Octadecenoyl-[acp]. (3R)-3-Hydroxyoctadecanoyl-[acyl-carrier protein] <=> (2E)-Octadecenoyl-[acp] + H2O (R07764, EC 2.3.1.-, 4.2.1.-). Catalysed by 3-hydroxyacyl-[acyl-carrier-protein] dehydratase: dqs_0272, dqs_2053.
(2E)-Octadecenoyl-[acp] <=> Octadecanoyl-[acyl-carrier protein]. (2E)-Octadecenoyl-[acp] + NADH + H+ <=> Octadecanoyl-[acyl-carrier protein] + NAD+ (R07765, EC 1.3.1.9). Catalysed by enoyl-[acyl-carrier protein] reductase I: dqs_1692, dqs_2262.
Octanoic acid <=> [Lipoyl-carrier protein E2]-N6-octanoyl-L-lysine. ATP + Octanoic acid + Lipoyl-carrier protein E2 <=> [Lipoyl-carrier protein E2]-N6-octanoyl-L-lysine + AMP + Diphosphate (R12429, EC 6.3.1.20). Catalysed by lipoate---protein ligase: dqs_4015.
Retinol <=> Retinal. Retinol + NAD+ <=> Retinal + NADH + H+ (R02124, EC 1.1.1.1). Catalysed by S-(hydroxymethyl)glutathione dehydrogenase / alcohol dehydrogenase: dqs_3766; alcohol dehydrogenase, propanol-preferring: dqs_0121.
CoA <=> Acyl-carrier protein. CoA + Apo-[acyl-carrier protein] <=> Adenosine 3',5'-bisphosphate + Acyl-carrier protein (R01625, EC 2.7.8.7). Catalysed by holo-[acyl-carrier protein] synthase: dqs_1771.
Acyl-carrier protein <=> Pantetheine 4'-phosphate. Acyl-carrier protein + H2O <=> Pantetheine 4'-phosphate + Apo-[acyl-carrier protein] (R01623, EC 3.1.4.14). Catalysed by acyl carrier protein phosphodiesterase: dqs_2504.
Acetyl-CoA <=> Malonyl-CoA. Malonyl-CoA <=> Acetyl-CoA + CO2 (R00233, EC 4.1.1.9). Catalysed by malonyl-CoA decarboxylase: dqs_0692.
Acetoacetyl-CoA <=> Acetoacetate. ATP + Acetoacetate + CoA <=> AMP + Diphosphate + Acetoacetyl-CoA (R01357, EC 6.2.1.16). Catalysed by acetoacetyl-CoA synthetase: dqs_2282.
Acetoacetyl-CoA <=> (S)-3-Hydroxybutanoyl-CoA. (S)-3-Hydroxybutanoyl-CoA + NADP+ <=> Acetoacetyl-CoA + NADPH + H+ (R01976, EC 1.1.1.157). Catalysed by 3-hydroxybutyryl-CoA dehydrogenase: dqs_0314, dqs_1136, dqs_3174.
(S)-3-Hydroxybutanoyl-CoA <=> (R)-3-Hydroxybutanoyl-CoA (R03276, EC 5.1.2.3). Catalysed by 3-hydroxyacyl-CoA dehydrogenase / enoyl-CoA hydratase / 3-hydroxybutyryl-CoA epimerase: dqs_0476.
(R)-3-Hydroxybutanoyl-CoA <=> Poly-beta-hydroxybutyrate. n (R)-3-Hydroxybutanoyl-CoA <=> Poly-beta-hydroxybutyrate + n CoA (R04254, EC 2.3.1.304). Catalysed by poly[(R)-3-hydroxyalkanoate] polymerase subunit PhaC: dqs_0400, dqs_1123, dqs_1472.
(R)-3-((R)-3-Hydroxybutanoyloxy)butanoate <=> (R)-3-Hydroxybutanoate. (R)-3-((R)-3-Hydroxybutanoyloxy)butanoate + H2O <=> 2 (R)-3-Hydroxybutanoate (R00048, EC 3.1.1.22). Catalysed by hydroxybutyrate-dimer hydrolase: dqs_3779.
3-Oxopropanoate <=> beta-Alanine. L-Alanine + 3-Oxopropanoate <=> Pyruvate + beta-Alanine (R00907, EC 2.6.1.18). Catalysed by beta-alanine--pyruvate transaminase: dqs_2229.
Propanoyl-CoA <=> Propanoyl phosphate. Propanoyl-CoA + Orthophosphate <=> Propanoyl phosphate + CoA (R00921, EC 2.3.1.8). Catalysed by phosphate acetyltransferase: dqs_3783.
Propanoyl-CoA <=> 2-Methylacetoacetyl-CoA. Propanoyl-CoA + Acetyl-CoA <=> CoA + 2-Methylacetoacetyl-CoA (R00927, EC 2.3.1.16). Catalysed by acetyl-CoA acyltransferase: dqs_0480.
2,5-Dichloro-4-oxohex-2-enedioate <=> 2,5-Dichloro-carboxymethylenebut-2-en-4-olide. 2,5-Dichloro-carboxymethylenebut-2-en-4-olide + H2O <=> 2,5-Dichloro-4-oxohex-2-enedioate (R06835, EC 3.1.1.45). Catalysed by carboxymethylenebutenolidase: dqs_2470, dqs_2793.
Fumarate <=> L-Aspartate. L-Aspartate <=> Fumarate + Ammonia (R00490, EC 4.3.1.1). Catalysed by aspartate ammonia-lyase: dqs_0448.
L-Glutamate <=> L-Glutamine. L-Glutamine + H2O <=> L-Glutamate + Ammonia (R00256, EC 3.5.1.38, 6.3.5.5). Catalysed by carbamoyl-phosphate synthase large subunit: dqs_1505; carbamoyl-phosphate synthase small subunit: dqs_1504; glutamin-(asparagin-)ase: dqs_0449.
L-Glutamate <=> D-Glutamate (R00260, EC 5.1.1.3). Catalysed by glutamate racemase: dqs_2890.

The pathway described above: Metabolic pathways - Azoarcus olearius DQS-4
KEGG pathway aoa01100
